# Cardiolipin Biosynthesis CL(18:1(9Z)/16:0/18:4(6Z,9Z,12Z,15Z)/18:4(6Z,9Z,12Z,15Z)) (SMP0214126)

Organism: Homo sapiens
Category: Metabolite Pathway / Metabolic

## Reactions among these elements
1. Cytidine triphosphate + PA(18:1(9Z)/16:0) => Pyrophosphate + CDP-DG(18:1(9Z)/16:0); catalyst: Phosphatidate cytidylyltransferase 2 (CDS2)
2. Dihydroxyacetone phosphate + NADH => Glycerol 3-phosphate + NAD; catalyst: Glycerol-3-phosphate dehydrogenase [NAD(+)], cytoplasmic (GPD1)
3. CDP-DG(18:1(9Z)/16:0) + Glycerol 3-phosphate => PGP(18:1(9Z)/16:0) + Cytidine monophosphate; catalyst: CDP-diacylglycerol--glycerol-3-phosphate 3-phosphatidyltransferase, mitochondrial (PGS1)
4. Oleoyl-CoA + Glycerol 3-phosphate => Coenzyme A + LysoPA(18:1(9Z)/0:0); catalyst: Glycerol-3-phosphate acyltransferase (GPAM), glycerol-3-phosphate acyltransferase

## Proteins
Glycerol-3-phosphate dehydrogenase [NAD(+)], cytoplasmic (GPD1, P21695); 1-Acyl-sn-glycerol-3-phosphate acyltransferase epsilon (AGPAT5, Q9NUQ2); Phosphatidate cytidylyltransferase 2 (CDS2, O95674); CDP-diacylglycerol--glycerol-3-phosphate 3-phosphatidyltransferase, mitochondrial (PGS1, Q32NB8); Phosphatidylglycerophosphatase and protein-tyrosine phosphatase 1 (PTPMT1, Q8WUK0); Cardiolipin synthase (CRLS1, Q9UJA2); Glycerol-3-phosphate acyltransferase

## Genes in the diagram
GPAM

## Metabolites
CDP-DG(18:1(9Z)/16:0); Coenzyme A; Cytidine monophosphate; Cytidine triphosphate; Dihydroxyacetone phosphate; Glycerol 3-phosphate; Hydrogen Ion; LysoPA(18:1(9Z)/0:0); NAD; NADH; Oleoyl-CoA; PA(18:1(9Z)/16:0); PG(16:0/16:0); PGP(18:1(9Z)/16:0); Phosphate; Pyrophosphate; Water

## Description
Cardiolipin (CL) is an important component of the inner mitochondrial membrane where it constitutes about 20% of the total lipid composition. It is essential for the optimal function of numerous enzymes that are involved in mitochondrial energy metabolism (Wikipedia). Cardiolipin biosynthesis occurs mainly in the mitochondria, but there also exists an alternative synthesis route for CDP-diacylglycerol that takes place in the endoplasmic reticulum. This second route may supplement this pathway. All membrane-localized enzymes are coloured dark green in the image. First, dihydroxyacetone phosphate (or glycerone phosphate) from glycolysis is used by the cytosolic enzyme glycerol-3-phosphate dehydrogenase [NAD(+)] to synthesize sn-glycerol 3-phosphate. Second, the mitochondrial outer membrane enzyme glycerol-3-phosphate acyltransferase esterifies an acyl-group to the sn-1 position of sn-glycerol 3-phosphate to form 1-acyl-sn-glycerol 3-phosphate (lysophosphatidic acid or LPA). Third, the enzyme 1-acyl-sn-glycerol-3-phosphate acyltransferase converts LPA into phosphatidic acid (PA or 1,2-diacyl-sn-glycerol 3-phosphate) by esterifying an acyl-group to the sn-2 position of the glycerol backbone. PA is then transferred to the inner mitochondrial membrane to continue cardiolipin synthesis. Fourth, magnesium-dependent phosphatidate cytidylyltransferase catalyzes the conversion of PA into CDP-diacylglycerol. Fifth, CDP-diacylglycerol--glycerol-3-phosphate 3-phosphatidyltransferase synthesizes phosphatidylglycerophosphate (PGP). Sixth, phosphatidylglycerophosphatase and protein-tyrosine phosphatase dephosphorylates PGP to form phosphatidylglycerol (PG). Last, cardiolipin synthase catalyzes the synthesis of cardiolipin by transferring a phosphatidyl group from a second CDP-diacylglycerol to PG. It requires a divalent metal cation cofactor.

## References
PMID 16678169, PMID 21173190, PMID 22409430, PMID 16460752, PMID 24549054, PMID 7772607, PMID 14702039, PMID 17974005